blankName (saracardoso/Metabolic_Models): Glycosphingolipid biosynthesis-globo series
Organism: Homo sapiens
10 reactions and 13 genes.

reaction | equation | compartment | EC | gene rule | PMID
MAR00806 | globotriaosylceramide + UDP-N-acetyl-D-galactosamine → globoside + H+ + UDP | lysosome | 2.4.1.79 | B3GALNT1 | - Closed in the default model.
MAR00801 | LacCer pool + UDP-galactose → globotriaosylceramide + H+ + UDP | cytosol | 2.4.1.228 | A4GALT | - Closed in the default model.
MAR00803 | globotriaosylceramide + H2O → galactose + LacCer pool | cytosol | 3.2.1.22 | GLA | - Closed in the default model.
MAR00805 | globotriaosylceramide + UDP-N-acetyl-D-galactosamine → globoside + H+ + UDP | cytosol | 2.4.1.79 | B3GALNT1 | - Closed in the default model.
MAR00807 | globoside + H2O → globotriaosylceramide + N-acetylgalactosamine | cytosol | 3.2.1.52 | HEXB or HEXD or HEXA | -
MAR00809 | globoside + UDP-galactose → galactosylgloboside + H+ + UDP | cytosol | 2.4.1.- | B3GALT5 | - Closed in the default model.
MAR00812 | CMP-N-acetylneuraminate + galactosylgloboside → CMP + monosialylgalactosylgloboside | cytosol | 2.4.99.4 | ST3GAL1 or ST3GAL4 or ST3GAL2 | - Closed in the default model.
MAR00814 | monosialylgalactosylgloboside + UDP-N-acetyl-D-galactosamine → H+ + UDP + V3(NeuAc)2-Gb5Cer | cytosol | 2.4.99.8 | ST8SIA1 | - Closed in the default model.
MAR00810 | globoside + UDP-N-acetyl-D-galactosamine → H+ + IV3GalNAca-Gb4Cer + UDP | cytosol | 2.4.1.88 | GBGT1 | - Closed in the default model.
MAR00811 | H2O + IV3GalNAca-Gb4Cer → globoside + N-acetylgalactosamine | cytosol | 3.2.1.49 | NAGA | - Closed in the default model.